YT_bin_39_pep (JianfengLiu1/Biohydrogen_GEMs_iMeta): Fatty Acid Degradation
Organism: an organism or community that the file does not name
4 reactions and 1 gene.
The model file names no subsystems; reactions are grouped by the subsystem or pathway that their identifiers have in BiGG, VMH, KEGG or MetaCyc, so a group may be only a fragment of its pathway.

1. Acyl-CoA dehydrogenase (butanoyl-CoA), EC 1.3.1.44, 1.3.1.9, 1.3.99.2
   Crotonoyl-CoA + H+ + NADH => Butanoyl-CoA + NAD+  (cytosol)
   Genes: YT_bin_39_GM001594
   KEGG R01171; MetaNetX MNXR95305

2. Acyl-CoA dehydrogenase (hexanoyl-CoA), EC 1.3.1.44
   H+ + Trans-Hex-2-enoyl-CoA + NADH <=> Hexanoyl-CoA (n-C6:0CoA) + NAD+  (cytosol)
   Genes: YT_bin_39_GM001594
   MetaNetX MNXR95308

3. Acyl-CoA dehydrogenase (octanoyl-CoA), EC 1.3.99.3
   NAD+ + Octanoyl-CoA (n-C8:0CoA) <=> H+ + NADH + Trans-Oct-2-enoyl-CoA  (cytosol)
   Genes: YT_bin_39_GM001594
   MetaNetX MNXR95310

4. Acyl-CoA dehydrogenase (tetradecanoyl-CoA), EC 1.3.99.3
   NAD+ + Tetradecanoyl-CoA (n-C14:0CoA) <=> H+ + NADH + Trans-Tetradec-2-enoyl-CoA  (cytosol)
   Genes: YT_bin_39_GM001594
   MetaNetX MNXR95315